Path2Models BMID000000140389: Reactions with no subsystem (part 2 of 5)
Organism: Brucella suis VBI22
707 reactions and 479 genes.

145. MNXR64074_i, EC 1.1.1.100
   H(+) + a cis,cis-delta21,39-3-oxo-C58:2-[acp] + NADPH ⇌ a cis,cis-delta21,39-3-hydroxyC58:2-[acp] + NADP(+)  (intracellular)
   Genes: MetaCyc_GJTI_2258_MONOMER or MetaCyc_GJTI_2622_MONOMER or MetaCyc_GJTI_3003_MONOMER or MetaCyc_GJTI_3240_MONOMER

146. MNXR64040_i, EC 1.1.1.100
   H(+) + a cis,cis-delta7,19-3-oxo-C38:2-[acp] + NADPH ⇌ a cis,cis-delta7,19-3-hydroxyC38:2-[acp] + NADP(+)  (intracellular)
   Genes: MetaCyc_GJTI_2258_MONOMER or MetaCyc_GJTI_2622_MONOMER or MetaCyc_GJTI_3003_MONOMER or MetaCyc_GJTI_3240_MONOMER

147. MNXR21510_i, EC 1.1.1.100
   H(+) + a 3-oxo-pimelyl-[acp] methyl ester + NADPH ⇌ a 3R-hydroxypimelyl-[acp] methyl ester + NADP(+)  (intracellular)
   Genes: MetaCyc_GJTI_2258_MONOMER or MetaCyc_GJTI_2622_MONOMER or MetaCyc_GJTI_3003_MONOMER or MetaCyc_GJTI_3240_MONOMER

148. MNXR21511_i, EC 4.2.1.59
   a 3R-hydroxypimelyl-[acp] methyl ester ⇌ an enoylpimelyl-[acp] methyl ester + H2O  (intracellular)

149. MNXR21512_i, EC 1.3.1.10
   H(+) + an enoylpimelyl-[acp] methyl ester + NADPH ⇌ a pimelyl-[acp] methyl ester + NADP(+)  (intracellular)
   Genes: MetaCyc_GJTI_426_MONOMER or MetaCyc_GJTI_2214_MONOMER

150. MNXR21513_i, EC 3.1.1.85
   H(+) + a pimelyl-[acp] + methanol ⇌ a pimelyl-[acp] methyl ester + H2O  (intracellular)

151. MNXR64091_i, EC 1.1.1.100
   H(+) + a cis,cis-delta19,31-3-oxo-C50:2-[acp] + NADPH ⇌ a cis,cis-delta19,31-3-hydroxyC50:2-[acp] + NADP(+)  (intracellular)
   Genes: MetaCyc_GJTI_2258_MONOMER or MetaCyc_GJTI_2622_MONOMER or MetaCyc_GJTI_3003_MONOMER or MetaCyc_GJTI_3240_MONOMER

152. MNXR24442_i, EC 1.1.1.100
   NADPH + a 3-oxo-behenoyl-[acp] ⇌ NADP(+) + a (R)-3-hydroxybehenoyl-[acp]  (intracellular)
   Genes: MetaCyc_GJTI_2258_MONOMER or MetaCyc_GJTI_2622_MONOMER or MetaCyc_GJTI_3003_MONOMER or MetaCyc_GJTI_3240_MONOMER

153. MNXR64024_i, EC 1.1.1.100
   H(+) + a cis,cis-delta5,23-3-oxo-C42:2-[acp] + NADPH ⇌ a cis,cis-delta5,23-3-hydroxyC42:2-[acp] + NADP(+)  (intracellular)
   Genes: MetaCyc_GJTI_2258_MONOMER or MetaCyc_GJTI_2622_MONOMER or MetaCyc_GJTI_3003_MONOMER or MetaCyc_GJTI_3240_MONOMER

154. MNXR64017_i, EC 1.1.1.100
   H(+) + a cis,cis-delta15,33-3-oxo-C52:2-[acp] + NADPH ⇌ a cis,cis-delta15,33-3-hydroxy C52:2-[acp] + NADP(+)  (intracellular)
   Genes: MetaCyc_GJTI_2258_MONOMER or MetaCyc_GJTI_2622_MONOMER or MetaCyc_GJTI_3003_MONOMER or MetaCyc_GJTI_3240_MONOMER

155. MNXR62701_i
   H(+) + NADPH + selenodiglutathione(2-) ⇌ H(+) + NADP(+) + glutathione + glutathioselenol(1-)  (intracellular)

156. MNXR62703_i
   H(+) + NADPH + glutathioselenol(1-) ⇌ NADP(+) + glutathione + hydrogen selenide  (intracellular)

157. MNXR63158_i, EC 2.5.1.18
   glutathione + 4-hydroxynon-2-enal ⇌ 4-hydroxy-2-nonenal-glutathione conjugate  (intracellular)
   Genes: MetaCyc_GJTI_3229_MONOMER or MetaCyc_GJTI_3272_MONOMER or MetaCyc_GJTI_628_MONOMER or MetaCyc_GJTI_705_MONOMER or MetaCyc_GJTI_847_MONOMER or MetaCyc_GJTI_1514_MONOMER

158. MNXR20437_i, EC 2.5.1.18
   glutathione + RX ⇌ HX + a glutathione-toxin conjugate  (intracellular)
   Genes: MetaCyc_GJTI_3229_MONOMER or MetaCyc_GJTI_3272_MONOMER or MetaCyc_GJTI_628_MONOMER or MetaCyc_GJTI_705_MONOMER or MetaCyc_GJTI_847_MONOMER or MetaCyc_GJTI_1514_MONOMER

159. MNXR61974_i, EC 2.5.1.18
   H(+) + 2,4-dinitrophenyl-S-glutathione + Cl(-) ⇌ 1-chloro-2,4-dinitrobenzene + glutathione  (intracellular)
   Genes: MetaCyc_GJTI_3229_MONOMER or MetaCyc_GJTI_3272_MONOMER or MetaCyc_GJTI_628_MONOMER or MetaCyc_GJTI_705_MONOMER or MetaCyc_GJTI_847_MONOMER or MetaCyc_GJTI_1514_MONOMER

160. MNXR20655_i, EC 1.8.4.-
   2 glutathione + an oxidized glutaredoxin ⇌ glutathione disulfide(2-) + a reduced glutaredoxin  (intracellular)

161. MNXR24028_i, EC 1.20.4.1
   H2O + arsenite(1-) + an oxidized glutaredoxin ⇌ a reduced glutaredoxin + arsenate(2-)  (intracellular)
   Genes: MetaCyc_GJTI_1002_MONOMER

162. MNXR62674_i, EC 1.8.4.9
   3 H(+) + selenous acid + AMP + glutathione disulfide(2-) ⇌ 2 H(+) + adenosine 5'-phosphoselenate + 2 glutathione  (intracellular)

163. S-(2-Hydroxyacyl)glutathione hydrolase (MNXR59599_i), EC 3.1.2.6
   H2O + S-(2-hydroxyacyl)glutathione ⇌ glutathione + 2-hydroxy carboxylate  (intracellular)
   Genes: MetaCyc_GJTI_1976_MONOMER

164. MNXR64080_i, EC 1.1.1.100
   H(+) + a cis-delta5-3-oxo-C24:1-[acp] + NADPH ⇌ a cis-delta5-3-hydroxyC24:1-[acp] + NADP(+)  (intracellular)
   Genes: MetaCyc_GJTI_2258_MONOMER or MetaCyc_GJTI_2622_MONOMER or MetaCyc_GJTI_3003_MONOMER or MetaCyc_GJTI_3240_MONOMER

165. MNXR64056_i, EC 1.1.1.100
   H(+) + a cis,cis-delta7,25-3-oxo-C44:2-[acp] + NADPH ⇌ a cis,cis-delta7,25-3-hydroxyC44:2-[acp] + NADP(+)  (intracellular)
   Genes: MetaCyc_GJTI_2258_MONOMER or MetaCyc_GJTI_2622_MONOMER or MetaCyc_GJTI_3003_MONOMER or MetaCyc_GJTI_3240_MONOMER

166. MNXR62742_i, EC 1.1.1.100
   H(+) + NADPH + a 3-oxo-docosapentaenoyl [acp] ⇌ NADP(+) + 3R-hydroxy-docosapentaenoyl [acp]  (intracellular)
   Genes: MetaCyc_GJTI_2258_MONOMER or MetaCyc_GJTI_2622_MONOMER or MetaCyc_GJTI_3003_MONOMER or MetaCyc_GJTI_3240_MONOMER

167. MNXR20969_i, EC 1.1.1.100
   H(+) + a 3-oxo-cis-Δ9-hexadecenoyl-[acp] + NADPH ⇌ a 3R-hydroxy cis Δ9-hexadecenoyl-[acp] + NADP(+)  (intracellular)
   Genes: MetaCyc_GJTI_2258_MONOMER or MetaCyc_GJTI_2622_MONOMER or MetaCyc_GJTI_3003_MONOMER or MetaCyc_GJTI_3240_MONOMER

168. MNXR20970_i, EC 4.2.1.59
   a 3R-hydroxy cis Δ9-hexadecenoyl-[acp] ⇌ a trans-Δ3-cis-Δ9-hexadecenoyl-[acp] + H2O  (intracellular)

169. MNXR20971_i, EC 1.3.1.10
   H(+) + a trans-Δ3-cis-Δ9-hexadecenoyl-[acp] + NADPH ⇌ NADP(+) + a palmitoleoyl-[acp]  (intracellular)
   Genes: MetaCyc_GJTI_426_MONOMER or MetaCyc_GJTI_2214_MONOMER

170. MNXR37888_i, EC 3.1.2.14
   H2O + a palmitoleoyl-[acp] ⇌ H(+) + holo-[acyl-carrier protein] + palmitoleate  (intracellular)

171. MNXR36778_i, EC 2.3.1.179
   a 3-oxo-cis-vaccenoyl-[acp] + CO(2) + holo-[acyl-carrier protein] ⇌ a palmitoleoyl-[acp] + a malonyl-[acp]  (intracellular)

172. MNXR62388_i, EC 2.3.1.180
   a 3-oxo-glutaryl-[acp] methyl ester + CoA + CO(2) ⇌ a malonyl-[acp] + malonyl-CoA methyl ester  (intracellular)

173. MNXR37413_i, EC 2.3.1.41
   a 3-oxo-pimelyl-[acp] methyl ester + CO(2) + holo-[acyl-carrier protein] ⇌ a glutaryl-[acp] methyl ester + a malonyl-[acp]  (intracellular)

174. MNXR21508_i, EC 1.3.1.10
   H(+) + an enoylglutaryl-[acp] methyl ester + NADPH ⇌ a glutaryl-[acp] methyl ester + NADP(+)  (intracellular)
   Genes: MetaCyc_GJTI_426_MONOMER or MetaCyc_GJTI_2214_MONOMER

175. MNXR23864_i, EC 1.1.1.100
   H(+) + NADPH + a 3-oxo-hexanoyl-[acp] ⇌ an (R)-3-hydroxyhexanoyl-[acp] + NADP(+)  (intracellular)
   Genes: MetaCyc_GJTI_2258_MONOMER or MetaCyc_GJTI_2622_MONOMER or MetaCyc_GJTI_3003_MONOMER or MetaCyc_GJTI_3240_MONOMER

176. MNXR23865_i, EC 4.2.1.59
   H2O + a trans hex-2-enoyl-[acp] ⇌ an (R)-3-hydroxyhexanoyl-[acp]  (intracellular)

177. primary_alcohol:NADP+ oxidoreductase (MNXR14636_i), EC 1.1.1.2, 1.1.1.71
   H(+) + aldehyde + NADPH ⇌ NADP(+) + a primary alcohol  (intracellular)
   Genes: MetaCyc_GJTI_2617_MONOMER or MetaCyc_GJTI_2627_MONOMER or MetaCyc_GJTI_205_MONOMER or MetaCyc_GJTI_860_MONOMER or MetaCyc_GJTI_1075_MONOMER or MetaCyc_GJTI_1771_MONOMER

178. phosphate-monoester phosphohydrolase (MNXR56440_i), EC 3.1.3.1, 3.1.3.2
   a primary alcohol + phosphate ⇌ phosphate monoester (0) + H2O  (intracellular)
   Genes: MetaCyc_GJTI_1216_MONOMER or MetaCyc_GJTI_3419_MONOMER

179. Glycerophosphodiester glycerophosphohydrolase (MNXR59196_i), EC 3.1.4.46
   H2O + glycerol 1-phosphodiester ⇌ H(+) + sn-glycerol 3-phosphate(2-) + a primary alcohol  (intracellular)
   Genes: MetaCyc_GJTI_1182_MONOMER

180. MNXR61891_i, EC 3.2.1.31
   acceptor beta-D-glucuronoside + H2O ⇌ a primary alcohol + D-glucuronate  (intracellular)

181. MNXR61965_i, EC 5.3.1.12
   keto-D-fructuronate ⇌ D-glucuronate  (intracellular)
   Genes: MetaCyc_GJTI_3038_MONOMER

182. MNXR63856_i
   sn-glycerol 1-phosphate(2-) + a diacylglycerol prolipoprotein ⇌ a prolipoprotein + sn-glycerol 3-phosphate(2-)  (intracellular)
   Genes: MetaCyc_GJTI_1549_MONOMER

183. MNXR63900_i, EC 1.1.5.3
   L-glutamine residue + sn-glycerol 3-phosphate(2-) ⇌ an ubiquinol + glycerone phosphate  (intracellular)
   Genes: MetaCyc_GJTI_3092_MONOMER or MetaCyc_GJTI_202_MONOMER

184. MNXR63940_i, EC 1.7.99.4
   nitrite + H2O + L-glutamine residue ⇌ an ubiquinol + nitrate  (intracellular)
   Genes: MetaCyc_GJTI_2521_MONOMER or MetaCyc_GJTI_2522_MONOMER or MetaCyc_GJTI_2523_MONOMER or MetaCyc_GJTI_2524_MONOMER

185. MNXR61449_i, EC 1.10.2.2
   2 a reduced c-type cytochrome + L-glutamine residue ⇌ an ubiquinol + 2 ferricytochrome c  (intracellular)
   Genes: MetaCyc_GJTI_1562_MONOMER or MetaCyc_GJTI_1563_MONOMER or MetaCyc_GJTI_1564_MONOMER

186. MNXR63948_i, EC 1.3.5.2, 1.3.99.11
   (S)-dihydroorotate + L-glutamine residue ⇌ an ubiquinol + orotate  (intracellular)
   Genes: MetaCyc_GJTI_317_MONOMER

187. MNXR63984_i
   H(+) + an ubiquinol + (S)-1-pyrroline-5-carboxylate ⇌ L-proline + L-glutamine residue  (intracellular)
   Genes: MetaCyc_GJTI_2948_MONOMER

188. MNXR61961_i, EC 1.1.5.2
   beta-D-glucose + L-glutamine residue ⇌ an ubiquinol + D-glucono-1,5-lactone  (intracellular)

189. MNXR63907_i, EC 1.10.3.10
   8 H(+) + 2 H2O + 2 L-glutamine residue ⇌ 8 H(+) + 2 an ubiquinol + dioxygen  (intracellular)
   Genes: MetaCyc_GJTI_43_MONOMER or MetaCyc_GJTI_44_MONOMER or MetaCyc_GJTI_46_MONOMER

190. MNXR63906_i, EC 1.10.3.-
   4 H(+) + 2 H2O + 2 L-glutamine residue ⇌ 4 H(+) + 2 an ubiquinol + dioxygen  (intracellular)
   Genes: MetaCyc_GJTI_2735_MONOMER or MetaCyc_GJTI_2736_MONOMER or MetaCyc_GJTI_43_MONOMER or MetaCyc_GJTI_45_MONOMER

191. MNXR62587_i, EC 1.10.3.10, 1.10.3.11
   5 H(+) + 2 H2O + 2 L-glutamine residue ⇌ 5 H(+) + 2 an ubiquinol + dioxygen  (intracellular)
   Genes: MetaCyc_GJTI_2735_MONOMER or MetaCyc_GJTI_2736_MONOMER or MetaCyc_GJTI_43_MONOMER or MetaCyc_GJTI_45_MONOMER

192. MNXR62394_i, EC 1.2.5.1
   H2O + pyruvate + L-glutamine residue ⇌ CO(2) + an ubiquinol + acetate  (intracellular)
   Genes: MetaCyc_GJTI_1144_MONOMER

193. MNXR64189_i, EC 1.3.5.1
   succinate(2-) + L-glutamine residue ⇌ an ubiquinol + fumarate(2-)  (intracellular)
   Genes: MetaCyc_GJTI_1941_MONOMER or MetaCyc_GJTI_1942_MONOMER or MetaCyc_GJTI_1944_MONOMER

194. MNXR61470_i, EC 1.5.5.1
   a reduced electron-transfer flavoprotein + L-glutamine residue ⇌ an ubiquinol + an oxidized electron-transfer flavoprotein  (intracellular)
   Genes: MetaCyc_GJTI_623_MONOMER

195. MNXR63912_i, EC 1.6.5.3, 1.6.5.9
   H(+) + NADH(2-) + L-glutamine residue ⇌ an ubiquinol + NAD(+)  (intracellular)
   Genes: MetaCyc_GJTI_2705_MONOMER or MetaCyc_GJTI_3269_MONOMER or MetaCyc_GJTI_810_MONOMER or MetaCyc_GJTI_811_MONOMER or MetaCyc_GJTI_812_MONOMER or MetaCyc_GJTI_813_MONOMER or MetaCyc_GJTI_814_MONOMER or MetaCyc_GJTI_815_MONOMER or MetaCyc_GJTI_816_MONOMER or MetaCyc_GJTI_817_MONOMER or MetaCyc_GJTI_818_MONOMER or MetaCyc_GJTI_819_MONOMER or MetaCyc_GJTI_820_MONOMER or MetaCyc_GJTI_821_MONOMER or MetaCyc_GJTI_822_MONOMER or MetaCyc_GJTI_823_MONOMER or MetaCyc_GJTI_911_MONOMER

196. MNXR62045_i, EC 1.6.5.3
   5 H(+) + NADH(2-) + L-glutamine residue ⇌ 4 H(+) + an ubiquinol + NAD(+)  (intracellular)
   Genes: MetaCyc_GJTI_2705_MONOMER or MetaCyc_GJTI_3269_MONOMER or MetaCyc_GJTI_810_MONOMER or MetaCyc_GJTI_811_MONOMER or MetaCyc_GJTI_812_MONOMER or MetaCyc_GJTI_813_MONOMER or MetaCyc_GJTI_814_MONOMER or MetaCyc_GJTI_815_MONOMER or MetaCyc_GJTI_816_MONOMER or MetaCyc_GJTI_817_MONOMER or MetaCyc_GJTI_818_MONOMER or MetaCyc_GJTI_819_MONOMER or MetaCyc_GJTI_820_MONOMER or MetaCyc_GJTI_821_MONOMER or MetaCyc_GJTI_822_MONOMER or MetaCyc_GJTI_823_MONOMER or MetaCyc_GJTI_911_MONOMER

197. MNXR22324_i, EC 1.1.1.35
   H(+) + NADH(2-) + 3,22-dioxochol-4-en-24-oyl-CoA ⇌ NAD(+) + 22-hydroxy-3-oxochol-4-en-24-oyl-CoA  (intracellular)
   Genes: MetaCyc_GJTI_2448_MONOMER or MetaCyc_GJTI_2675_MONOMER or MetaCyc_GJTI_3316_MONOMER or MetaCyc_GJTI_2010_MONOMER

198. MNXR22917_i, EC 1.8.1.4
   H(+) + NADH(2-) + a [2-oxoglutarate dehydrogenase E2 protein] N6-lipoyl-L-lysine ⇌ a [2-oxoglutarate dehydrogenase E2 protein] N6-dihydrolipoyl-L-lysine + NAD(+)  (intracellular)
   Genes: MetaCyc_GJTI_2751_MONOMER or MetaCyc_GJTI_1142_MONOMER or MetaCyc_GJTI_1958_MONOMER or MetaCyc_GJTI_1963_MONOMER

199. MNXR61625_i
   CoA + 2-oxoglutarate + NAD(+) ⇌ NADH(2-) + CO(2) + succinyl-CoA  (intracellular)
   Genes: MetaCyc_GJTI_1963_MONOMER

200. MNXR61879_i, EC 2.3.1.109
   H(+) + CoA + N(2)-(3-carboxylatopropionyl)-L-arginine(1-) ⇌ L-argininium(1+) + succinyl-CoA  (intracellular)

201. MNXR61836_i, EC 2.3.1.37
   H(+) + glycine + succinyl-CoA ⇌ CoA + CO(2) + 5-aminolevulinate  (intracellular)
   Genes: MetaCyc_GJTI_325_MONOMER

202. MNXR23978_i, EC 4.1.1.87
   H(+) + a malonate decarboxylase (malonyl form) ⇌ CO(2) + a malonate decarboxylase (acetyl form)  (intracellular)

203. MNXR23977_i, EC 2.3.1.187
   malonate(2-) + a malonate decarboxylase (acetyl form) ⇌ acetate + a malonate decarboxylase (malonyl form)  (intracellular)

204. MNXR63809_i, EC 2.3.1.-
   holo-[acyl-carrier protein] + malonyl-CoA ⇌ CoA + a malonate decarboxylase (malonyl form)  (intracellular)
   Genes: MetaCyc_GJTI_463_MONOMER

205. citrate oxaloacetate-lyase (forming acetate from the pro-S carboxymethyl group of citrate) (MNXR1171_i), EC 4.1.3.6
   citrate ⇌ acetate + oxaloacetate  (intracellular)
   Genes: BSVBI22_B0164 or BSVBI22_A1144 or MetaCyc_GJTI_2393_MONOMER

206. O3-acetyl-L-serine:thiosulfate 2-amino-2-carboxyethyltransferase (reducing, L-cysteine-forming) (MNXR15807_i), EC 2.5.1.47, 2.5.1.49, 4.2.99.8
   H(+) + thioredoxin + trioxidosulfanidosulfate(1-) + O-acetyl-L-serine zwitterion ⇌ thioredoxin disulfide + acetate + L-cysteine zwitterion + HSO(3)(-)  (intracellular)
   Genes: BSVBI22_A1049 or BSVBI22_A0789

207. MNXR20229_i, EC 2.8.3.10
   citrate + a [citrate-lyase] (acetyl form) ⇌ a [citrate-lyase] (citryl form) + acetate  (intracellular)
   Genes: MetaCyc_GJTI_2393_MONOMER

208. MNXR20228_i, EC 4.1.3.34
   oxaloacetate + a [citrate-lyase] (acetyl form) ⇌ a [citrate-lyase] (citryl form)  (intracellular)
   Genes: MetaCyc_GJTI_2393_MONOMER

209. MNXR20224_i, EC 6.2.1.22
   acetate + ATP + a [citrate-lyase] (thiol form) ⇌ diphosphate(3-) + AMP + a [citrate-lyase] (acetyl form)  (intracellular)

210. MNXR19391_i, EC 2.3.1.49
   S-acetylphosphopantotheine(2-) + a [citrate-lyase] (thiol form) ⇌ D-pantetheine 4'-phosphate + a [citrate-lyase] (acetyl form)  (intracellular)

211. MNXR20227_i, EC 3.1.2.16
   6 H2O + a [citrate-lyase] (acetyl form) ⇌ 6 acetate + a [citrate-lyase] (thiol form)  (intracellular)

212. O-acetyl-L-homoserine:methanethiol 3-amino-3-carboxypropyltransferase (MNXR585_i), EC 2.5.1.49, 4.2.99.10
   H(+) + acetate + L-methionine zwitterion ⇌ methanethiol + O-acetyl-L-homoserine zwitterion  (intracellular)
   Genes: MetaCyc_GJTI_799_MONOMER

213. RXN-14007
   1-methylthio-xylulose 5-phosphate: C6H11O7PS + 2 H(+) ⇌ 1-deoxy-D-xylulose 5-phosphate(2-) + methanethiol  (intracellular)

214. R07464 (MNXR17318_i)
   4-methyl-5-(2-phosphonatooxyethyl)thiazole(2-) ⇌ C15815 + 1-deoxy-D-xylulose 5-phosphate(2-) + L-tyrosine zwitterion  (intracellular)
   Genes: BSVBI22_A0215

215. R07465 (MNXR17319_i)
   2-iminoacetate + C15815 + L-tyrosine zwitterion ⇌ 4-methyl-5-(2-phosphonatooxyethyl)thiazole(2-)  (intracellular)
   Genes: BSVBI22_A0215

216. MNXR24802_i, EC 2.8.1.10
   2-iminoacetate + 1-deoxy-D-xylulose 5-phosphate(2-) + a thiocarboxy-adenylated-[ThiS-Protein] ⇌ a ThiS sulfur-carrier protein + 2 H2O + (R,Z)- 2-(2-carboxy-4-methylthiazol-5(2H)-ylidene)ethyl phosphate  (intracellular)
   Genes: MetaCyc_GJTI_217_MONOMER

217. MNXR24017_i, EC 2.7.7.73
   diphosphate(3-) + a carboxy-adenylated-[ThiS sulfur-carrier protein] ⇌ a ThiS sulfur-carrier protein + ATP  (intracellular)

218. MNXR62641_i, EC 2.5.1.3
   2 H(+) + 2-Methyl-4-amino-5-hydroxymethylpyrimidine diphosphate + (R,Z)- 2-(2-carboxy-4-methylthiazol-5(2H)-ylidene)ethyl phosphate ⇌ diphosphate(3-) + CO(2) + thiamine(1+) monophosphate(2-)  (intracellular)
   Genes: MetaCyc_GJTI_216_MONOMER or MetaCyc_GJTI_1740_MONOMER

219. MNXR62608_i, EC 4.1.1.32
   CO(2) + phosphoenolpyruvate + IDP ⇌ ITP(3-) + oxaloacetate  (intracellular)
   Genes: MetaCyc_GJTI_2132_MONOMER

220. MNXR37177_i, EC 1.1.5.4
   a quinone + (S)-malate ⇌ a quinol + oxaloacetate  (intracellular)
   Genes: MetaCyc_GJTI_2465_MONOMER or MetaCyc_GJTI_1967_MONOMER

221. NADPH:quinone oxidoreductase (MNXR60400_i), EC 1.6.5.10, 1.6.5.2
   H(+) + a quinone + NADPH ⇌ a quinol + NADP(+)  (intracellular)
   Genes: MetaCyc_GJTI_2796_MONOMER

222. MNXR64180_i, EC 1.1.5.8
   a quinone + shikimate ⇌ a quinol + 3-Dehydroshikimate  (intracellular)
   Genes: MetaCyc_GJTI_2262_MONOMER or MetaCyc_GJTI_2623_MONOMER

223. MNXR64086_i, EC 1.1.1.100
   H(+) + a cis-delta17-3-oxo-C36:1-[acp] + NADPH ⇌ a cis-delta17-3-hydroxyC36:1-[acp] + NADP(+)  (intracellular)
   Genes: MetaCyc_GJTI_2258_MONOMER or MetaCyc_GJTI_2622_MONOMER or MetaCyc_GJTI_3003_MONOMER or MetaCyc_GJTI_3240_MONOMER

224. MNXR62733_i, EC 1.1.1.100
   H(+) + NADPH + 3-oxo-eicosatrienoyl-CoA ⇌ NADP(+) + 3-hydroxy-eicosatrienoyl-CoA  (intracellular)
   Genes: MetaCyc_GJTI_2258_MONOMER or MetaCyc_GJTI_2622_MONOMER or MetaCyc_GJTI_3003_MONOMER or MetaCyc_GJTI_3240_MONOMER

225. MNXR23861_i, EC 1.1.1.100
   H(+) + NADPH + an acetoacetyl-[acp] ⇌ NADP(+) + a (R)-3-hydroxybutanoyl-[acp]  (intracellular)
   Genes: MetaCyc_GJTI_2258_MONOMER or MetaCyc_GJTI_2622_MONOMER or MetaCyc_GJTI_3003_MONOMER or MetaCyc_GJTI_3240_MONOMER

226. MNXR20006_i, EC 4.2.1.59
   H2O + a crotonyl-[acp] ⇌ a (R)-3-hydroxybutanoyl-[acp]  (intracellular)

227. MNXR64075_i, EC 1.1.1.100
   H(+) + a cis,cis-delta11,23-3-oxo-C42:2-[acp] + NADPH ⇌ a cis,cis-delta11,23-3-hydroxyC42:2-[acp] + NADP(+)  (intracellular)
   Genes: MetaCyc_GJTI_2258_MONOMER or MetaCyc_GJTI_2622_MONOMER or MetaCyc_GJTI_3003_MONOMER or MetaCyc_GJTI_3240_MONOMER

228. MNXR23874_i, EC 1.1.1.100
   H(+) + NADPH + a 3-oxo-dodecanoyl-[acp] ⇌ a (R)-3-hydroxydodecanoyl-[acp] + NADP(+)  (intracellular)
   Genes: MetaCyc_GJTI_2258_MONOMER or MetaCyc_GJTI_2622_MONOMER or MetaCyc_GJTI_3003_MONOMER or MetaCyc_GJTI_3240_MONOMER

229. MNXR23875_i, EC 4.2.1.59
   H2O + a trans dodec-2-enoyl-[acp] ⇌ a (R)-3-hydroxydodecanoyl-[acp]  (intracellular)

230. 3-succinoylsemialdehyde-pyridine dehydrogenase (MNXR61357_i), EC 1.2.1.83
   2 H(+) + NADPH + 4-oxo-4-(pyridin-3-yl)butanoate ⇌ 4-oxo-4-(pyridin-3-yl)butanal + H2O + NADP(+)  (intracellular)

231. pesudooxynicotine oxidase (MNXR61355_i), EC 1.4.3.24
   H2O + dioxygen + pseudooxynicotine ⇌ 4-oxo-4-(pyridin-3-yl)butanal + hydrogen peroxide + methylammonium  (intracellular)

232. MNXR64058_i, EC 1.1.1.100
   H(+) + a cis,cis-delta5,17-3-oxo-C36:2-[acp] + NADPH ⇌ a cis,cis-delta5,17-3-hydroxyC36:2[acp] + NADP(+)  (intracellular)
   Genes: MetaCyc_GJTI_2258_MONOMER or MetaCyc_GJTI_2622_MONOMER or MetaCyc_GJTI_3003_MONOMER or MetaCyc_GJTI_3240_MONOMER

233. MNXR64025_i, EC 1.1.1.100
   H(+) + a cis,cis-delta17,35-3-oxo-C54:2-[acp] + NADPH ⇌ a cis,cis-delta17,35-3-hydroxyC54:2-[acp] + NADP(+)  (intracellular)
   Genes: MetaCyc_GJTI_2258_MONOMER or MetaCyc_GJTI_2622_MONOMER or MetaCyc_GJTI_3003_MONOMER or MetaCyc_GJTI_3240_MONOMER

234. MNXR23871_i, EC 1.1.1.100
   H(+) + NADPH + a 3-oxo-decanoyl-[acp] ⇌ NADP(+) + an (R)-3-hydroxydecanoyl-[acp]  (intracellular)
   Genes: MetaCyc_GJTI_2258_MONOMER or MetaCyc_GJTI_2622_MONOMER or MetaCyc_GJTI_3003_MONOMER or MetaCyc_GJTI_3240_MONOMER

235. MNXR20342_i, EC 4.2.1.59
   H2O + a trans-Δ2-decenoyl-[acp] ⇌ an (R)-3-hydroxydecanoyl-[acp]  (intracellular)

236. MNXR64037_i, EC 1.1.1.100
   H(+) + a cis,cis-delta9,21-3-oxo-C40:2-[acp] + NADPH ⇌ a cis,cis-delta9,21-3-hydroxyC40:2-[acp] + NADP(+)  (intracellular)
   Genes: MetaCyc_GJTI_2258_MONOMER or MetaCyc_GJTI_2622_MONOMER or MetaCyc_GJTI_3003_MONOMER or MetaCyc_GJTI_3240_MONOMER

237. MNXR23868_i, EC 1.1.1.100
   H(+) + NADPH + a 3-oxo-octanoyl-[acp] ⇌ a (R)-3-hydroxyoctanoyl-[acp] + NADP(+)  (intracellular)
   Genes: MetaCyc_GJTI_2258_MONOMER or MetaCyc_GJTI_2622_MONOMER or MetaCyc_GJTI_3003_MONOMER or MetaCyc_GJTI_3240_MONOMER

238. MNXR20007_i, EC 4.2.1.59
   H2O + a trans oct-2-enoyl-[acp] ⇌ a (R)-3-hydroxyoctanoyl-[acp]  (intracellular)

239. MNXR64011_i, EC 1.1.1.100
   H(+) + a cis,cis-delta13,31-3-oxo-C50:2-[acp] + NADPH ⇌ a cis,cis-delta13,31-3-hydroxy C50:2-[acp] + NADP(+)  (intracellular)
   Genes: MetaCyc_GJTI_2258_MONOMER or MetaCyc_GJTI_2622_MONOMER or MetaCyc_GJTI_3003_MONOMER or MetaCyc_GJTI_3240_MONOMER

240. MNXR24130_i, EC 1.1.1.100
   H(+) + a 3-oxo-cis-Δ5-dodecenoyl-[acp] + NADPH ⇌ a 3R-hydroxy cis Δ5-dodecenoyl-[acp] + NADP(+)  (intracellular)
   Genes: MetaCyc_GJTI_2258_MONOMER or MetaCyc_GJTI_2622_MONOMER or MetaCyc_GJTI_3003_MONOMER or MetaCyc_GJTI_3240_MONOMER

241. MNXR24131_i, EC 4.2.1.59
   a trans-Δ3-cis-Δ5-dodecenoyl-[acp] + H2O ⇌ a 3R-hydroxy cis Δ5-dodecenoyl-[acp]  (intracellular)

242. MNXR23878_i, EC 1.1.1.100
   H(+) + NADPH + a 3-oxo-myristoyl-[acp] ⇌ NADP(+) + an (3R)-3-hydroxymyristoyl-[acp]  (intracellular)
   Genes: MetaCyc_GJTI_2258_MONOMER or MetaCyc_GJTI_2622_MONOMER or MetaCyc_GJTI_3003_MONOMER or MetaCyc_GJTI_3240_MONOMER

243. MNXR38093_i, EC 2.3.1.191
   H(+) + UDP-2,3-bis(3-hydroxytetradecanoyl)-D-glucosamine(2-) + holo-[acyl-carrier protein] ⇌ UDP-3-O-[(3R)-3-hydroxytetradecanoyl]-D-glucosamine(1-) + an (3R)-3-hydroxymyristoyl-[acp]  (intracellular)
   Genes: MetaCyc_GJTI_1169_MONOMER

244. MNXR23879_i, EC 4.2.1.59
   H2O + a trans tetradec-2-enoyl-[acp] ⇌ an (3R)-3-hydroxymyristoyl-[acp]  (intracellular)
   Genes: MetaCyc_GJTI_1168_MONOMER

245. MNXR38095_i, EC 2.3.1.129
   UDP-N-acetyl-alpha-D-glucosamine(2-) + an (3R)-3-hydroxymyristoyl-[acp] ⇌ UDP-3-O-[(3R)-3-hydroxytetradecanoyl]-N-acetyl-alpha-D-glucosamine + holo-[acyl-carrier protein]  (intracellular)
   Genes: MetaCyc_GJTI_1167_MONOMER

246. acyl-ACP:sn-glycerol-3-phosphate 1-O-acyltransferase (MNXR61130_i), EC 2.3.1.15
   sn-glycerol 3-phosphate(2-) + acyl-[acyl-carrier protein] ⇌ 1-acyl-sn-glycerol 3-phosphate + holo-[acyl-carrier protein]  (intracellular)
   Genes: MetaCyc_GJTI_2827_MONOMER or MetaCyc_GJTI_781_MONOMER

247. acyl-ACP:1-acyl-sn-glycerol-3-phosphate 2-O-acyltransferase (MNXR61131_i), EC 2.3.1.51
   a 1,2-diacylglycerol-3-phosphate + holo-[acyl-carrier protein] ⇌ 1-acyl-sn-glycerol 3-phosphate + acyl-[acyl-carrier protein]  (intracellular)
   Genes: MetaCyc_GJTI_2036_MONOMER

248. MNXR63931_i, EC 2.3.1.51
   a 1,2-diacylglycerol-3-phosphate + holo-[acyl-carrier protein] ⇌ 1-acyl-sn-glycerol 3-phosphate + a 2,3,4-saturated fatty acyl-[acp]  (intracellular)

249. MNXR36837_i, EC 2.3.1.41
   CO(2) + a 3-oxoacyl-[acp] + holo-[acyl-carrier protein] ⇌ a 2,3,4-saturated fatty acyl-[acp] + a malonyl-[acp]  (intracellular)
   Genes: MetaCyc_GJTI_2713_MONOMER or MetaCyc_GJTI_467_MONOMER or MetaCyc_GJTI_782_MONOMER or MetaCyc_GJTI_861_MONOMER or MetaCyc_GJTI_862_MONOMER or MetaCyc_GJTI_2215_MONOMER

250. MNXR20331_i, EC 1.3.1.10
   H(+) + a trans-2-enoyl-[acyl-carrier protein] + NADPH ⇌ NADP(+) + a 2,3,4-saturated fatty acyl-[acp]  (intracellular)

251. MNXR20330_i, EC 1.3.1.9
   H(+) + NADH(2-) + a trans-2-enoyl-[acyl-carrier protein] ⇌ a 2,3,4-saturated fatty acyl-[acp] + NAD(+)  (intracellular)

252. MNXR21331_i, EC 1.1.1.35
   H(+) + NADH(2-) + 4-hydroxybenzoyl-acetyl-CoA ⇌ 3-(4-hydroxyphenyl)-3-hydroxy-propionyl-CoA + NAD(+)  (intracellular)
   Genes: MetaCyc_GJTI_2448_MONOMER or MetaCyc_GJTI_2675_MONOMER or MetaCyc_GJTI_3316_MONOMER or MetaCyc_GJTI_2010_MONOMER

253. MNXR21330_i, EC 4.2.1.17
   H2O + 4-coumaroyl-CoA ⇌ 3-(4-hydroxyphenyl)-3-hydroxy-propionyl-CoA  (intracellular)
   Genes: MetaCyc_GJTI_2447_MONOMER or MetaCyc_GJTI_3317_MONOMER or MetaCyc_GJTI_16_MONOMER or MetaCyc_GJTI_417_MONOMER or MetaCyc_GJTI_763_MONOMER or MetaCyc_GJTI_2089_MONOMER or MetaCyc_GJTI_2227_MONOMER

254. MNXR24110_i, EC 1.8.1.4
   H(+) + NADH(2-) + a [pyruvate dehydrogenase E2 protein] N6-lipoyl-L-lysine ⇌ a [pyruvate dehydrogenase E2 protein] N6-dihydrolipoyl-L-lysine + NAD(+)  (intracellular)
   Genes: MetaCyc_GJTI_2751_MONOMER or MetaCyc_GJTI_1142_MONOMER or MetaCyc_GJTI_1144_MONOMER or MetaCyc_GJTI_1958_MONOMER

255. MNXR24111_i, EC 2.3.1.12
   CoA + a [pyruvate dehydrogenase E2 protein] N6-S-acetyldihydrolipoyl-L-lysine ⇌ a [pyruvate dehydrogenase E2 protein] N6-dihydrolipoyl-L-lysine + acetyl-CoA(4-)  (intracellular)
   Genes: MetaCyc_GJTI_1144_MONOMER

256. acetyl-CoA:phosphinothricin N-acetyltransferase (MNXR8812_i), EC 2.3.1.183
   H(+) + CoA + N-acetylphosphinatothricinate(2-) ⇌ acetyl-CoA(4-) + phosphinothricin(1-)  (intracellular)
   Genes: MetaCyc_GJTI_90_MONOMER

257. MNXR62395_i, EC 2.3.1.194
   H(+) + acetyl-CoA(4-) + malonyl-CoA ⇌ CoA + CO(2) + acetoacetyl-CoA  (intracellular)
   Genes: MetaCyc_GJTI_21_MONOMER

258. MNXR61623_i, EC 2.8.3.9
   acetoacetate + butanoyl-CoA ⇌ butyrate + acetoacetyl-CoA  (intracellular)

259. MNXR61848_i, EC 6.2.1.16
   diphosphate(3-) + AMP + acetoacetyl-CoA ⇌ CoA + acetoacetate + ATP  (intracellular)
   Genes: MetaCyc_GJTI_21_MONOMER

260. MNXR61851_i, EC 2.3.1.9
   CoA + acetoacetyl-CoA ⇌ 2 acetyl-CoA(4-)  (intracellular)
   Genes: MetaCyc_GJTI_2674_MONOMER or MetaCyc_GJTI_3020_MONOMER or MetaCyc_GJTI_1805_MONOMER

261. MNXR63950_i, EC 2.3.1.16, 2.3.1.n11
   CoA + 3-oxo-5,6-dehydrosuberyl-CoA ⇌ acetyl-CoA(4-) + 2,3-dehydroadipyl-CoA  (intracellular)
   Genes: MetaCyc_GJTI_2863_MONOMER

262. MNXR63951_i, EC 4.2.1.17
   H2O + 2,3-dehydroadipyl-CoA ⇌ 3-hydroxyadipyl-CoA  (intracellular)
   Genes: MetaCyc_GJTI_2447_MONOMER or MetaCyc_GJTI_3317_MONOMER or MetaCyc_GJTI_16_MONOMER or MetaCyc_GJTI_417_MONOMER or MetaCyc_GJTI_763_MONOMER or MetaCyc_GJTI_2089_MONOMER or MetaCyc_GJTI_2227_MONOMER

263. MNXR61853_i, EC 2.3.1.169
   CoA + a [methyl-Co(III) corrinoid Fe-S protein] + carbon monoxide ⇌ acetyl-CoA(4-) + a [Co(I) corrinoid Fe-S protein]  (intracellular)
   Genes: MetaCyc_GJTI_2676_MONOMER or MetaCyc_GJTI_1844_MONOMER

264. MNXR62625_i, EC 2.3.1.9
   CoA + β-ketovaleryl-CoA ⇌ acetyl-CoA(4-) + propanoyl-CoA  (intracellular)
   Genes: MetaCyc_GJTI_2674_MONOMER or MetaCyc_GJTI_3020_MONOMER or MetaCyc_GJTI_1805_MONOMER

265. MNXR62076_i, EC 1.3.8.-
   an oxidized electron-transfer flavoprotein + propanoyl-CoA ⇌ a reduced electron-transfer flavoprotein + acryloyl-CoA(4-)  (intracellular)

266. MNXR24757_i, EC 1.5.8.3
   H2O + an oxidized electron-transfer flavoprotein + sarcosine ⇌ a reduced electron-transfer flavoprotein + glycine + formaldehyde  (intracellular)

267. MNXR63858_i, EC 1.3.8.4
   an oxidized electron-transfer flavoprotein + isovaleryl-CoA ⇌ a reduced electron-transfer flavoprotein + 3-methylcrotonyl-CoA  (intracellular)
   Genes: MetaCyc_GJTI_20_MONOMER

268. MNXR20413_i, EC 1.3.8.-
   an oxidized electron-transfer flavoprotein + glutaryl-CoA(5-) ⇌ a reduced electron-transfer flavoprotein + trans-glutaconyl-CoA  (intracellular)
   Genes: MetaCyc_GJTI_1101_MONOMER

269. MNXR20414_i, EC 1.3.8.6
   CO(2) + crotonoyl-CoA(4-) + a reduced electron-transfer flavoprotein ⇌ an oxidized electron-transfer flavoprotein + glutaryl-CoA(5-)  (intracellular)
   Genes: MetaCyc_GJTI_1101_MONOMER

270. MNXR63112_i, EC 1.3.8.7
   an oxidized electron-transfer flavoprotein + decanoyl-CoA ⇌ a reduced electron-transfer flavoprotein + trans-dec-2-enoyl-CoA  (intracellular)
   Genes: MetaCyc_GJTI_2445_MONOMER or MetaCyc_GJTI_2673_MONOMER or MetaCyc_GJTI_2824_MONOMER or MetaCyc_GJTI_3021_MONOMER or MetaCyc_GJTI_3025_MONOMER or MetaCyc_GJTI_3318_MONOMER or MetaCyc_GJTI_418_MONOMER

271. MNXR62459_i, EC 1.3.8.7
   an oxidized electron-transfer flavoprotein + a medium-chain 2,3,4-saturated fatty acyl CoA ⇌ a reduced electron-transfer flavoprotein + a medium-chain trans-2,3-dehydroacyl-CoA  (intracellular)
   Genes: MetaCyc_GJTI_2445_MONOMER or MetaCyc_GJTI_2673_MONOMER or MetaCyc_GJTI_2824_MONOMER or MetaCyc_GJTI_3021_MONOMER or MetaCyc_GJTI_3025_MONOMER or MetaCyc_GJTI_3318_MONOMER or MetaCyc_GJTI_418_MONOMER

272. MNXR61857_i, EC 1.3.8.-
   an oxidized electron-transfer flavoprotein + a 2,3,4-saturated fatty acyl CoA ⇌ a reduced electron-transfer flavoprotein + a trans-2-enoyl-CoA  (intracellular)
   Genes: MetaCyc_GJTI_2445_MONOMER or MetaCyc_GJTI_2673_MONOMER or MetaCyc_GJTI_2824_MONOMER or MetaCyc_GJTI_3021_MONOMER or MetaCyc_GJTI_3025_MONOMER or MetaCyc_GJTI_3318_MONOMER or MetaCyc_GJTI_418_MONOMER

273. MNXR36760_i, EC 1.3.8.5
   an oxidized electron-transfer flavoprotein + 2-methylbutanoyl-CoA ⇌ a reduced electron-transfer flavoprotein + 2-methylbut-2-enoyl-CoA  (intracellular)